model_ppu4 (SystemsBioinformatics/pub-data): Lysine biosynthesis
Organism: Pseudomonas putida KT2440
5 reactions and 5 genes.

1. R02291 (L-Aspartate4-semialdehyde+Orthophosphate+NADP+<=>4-Phospho-L-aspartate+NADPH+H+) (001097)
   L-Aspartate 4-semialdehyde + Orthophosphate + NADP+ <=> 4-Phospho-L-aspartate + H+ + NADPH  (C 00001)
   Genes: PP_1992
   KEGG R02291

2. R01939 (L-2-Aminoadipate+2-Oxoglutarate<=>2-Oxoadipate+L-Glutamate) (006307)
   L-2-Aminoadipate + 2-Oxoglutarate <=> 2-Oxoadipate + L-Glutamate  (C 00001)
   Genes: PP_2542
   KEGG R01939

3. R04475 (N-Succinyl-LL-2,6-diaminoheptanedioate+2-Oxoglutarate<=>N-Succinyl-2-L-amino-6-oxoheptanedioate+L-Glutamate) (009601)
   2-Oxoglutarate + N-Succinyl-LL-2,6-diaminoheptanedioate <=> L-Glutamate + N-Succinyl-2-L-amino-6-oxoheptanedioate  (C 00001)
   Genes: PP_1588
   KEGG R04475

4. R10013 ((2R,3R)-3-Methylglutamyl-5-semialdehyde-N6-lysine<=>L-Pyrrolysine+H2O) (005792)
   (2R,3R)-3-Methylglutamyl-5-semialdehyde-N6-lysine <=> L-Pyrrolysine + H2O  (C 00001)
   KEGG R10013

5. R10147 (L-Aspartate4-semialdehyde+Pyruvate<=>(2S,4S)-4-Hydroxy-2,3,4,5-tetrahydrodipicolinate+H2O) (010589)
   Pyruvate + L-Aspartate 4-semialdehyde <=> (2S,4S)-4-Hydroxy-2,3,4,5-tetrahydrodipicolinate + H2O  (C 00001)
   Genes: PP_2036 or PP_1257
   KEGG R10147